Generated from BioCyc Pathway/Genome Database (SystemsBioinformatics/pub-data): L-selenocysteine biosynthesis I (bacteria)
Organism: Pseudomonas putida KT2440
3 reactions and 3 genes.
The model file names no subsystems; reactions are grouped by the subsystem or pathway that their identifiers have in BiGG, VMH, KEGG or MetaCyc, so a group may be only a fragment of its pathway.

reaction | equation | compartment | EC | gene rule | PMID
_2.7.9.3-RXN: 2.7.9.3-RXN | selenide + ATP + H2O => selenophosphate + AMP + phosphate | CCO-CYTOSOL | 2.7.9.3 | PP_0823 | -
_2.9.1.1-RXN: 2.9.1.1-RXN | an L-seryl-[tRNAsec] + selenophosphate => an L-selenocysteinyl-[tRNAsec] + phosphate | CCO-CYTOSOL | 2.9.1.1 | PP_0493 | -
RXN0-2161 | a tRNAsec + L-serine + ATP => an L-seryl-[tRNAsec] + AMP + diphosphate | CCO-CYTOSOL | 6.1.1.11 | PP_4000 | -

Genes: PP_0823, PP_0493, PP_4000